Galactose metabolism in Kocuria rhizophila DC2201
Subsystem of AGORA2 Kocuria rhizophila DC2201, a genome-scale metabolic model of Kocuria rhizophila DC2201, version 2.01. It holds 4 reactions and 5 genes.
Reactions are grouped by the subsystem they have in other AGORA2 strains.

1. 2-dehydro-3-deoxy-6-phosphogalactonate aldolase (DDPGALA), EC 4.1.2.21
   2-Dehydro-3-deoxy-D-galactonate 6-phosphate ⇌ Glyceraldehyde 3-phosphate + Pyruvate  (cytoplasm)
   Genes: g.1142.peg.1920 or g.1142.peg.1388

2. Galactokinase (GALK), EC 2.7.1.6
   ATP + D-Galactose → ADP + D-galactopyranose 1-phosphate + H+  (cytoplasm)
   Genes: g.1142.peg.323

3. UTP-Glucose-1-Phosphate Uridylyltransferase (GALU), EC 2.7.7.9
   D-Glucose 1-phosphate + H+ + UTP ⇌ Diphosphate + UDPglucose  (cytoplasm)
   Genes: g.1142.peg.2230

4. UDPglucose 4-Epimerase (UDPG4E), EC 5.1.3.2
   UDPglucose ⇌ UDP-D-galactose(2-)  (cytoplasm)
   Genes: g.1142.peg.2235

Genes: g.1142.peg.1920, g.1142.peg.1388, g.1142.peg.323, g.1142.peg.2230, g.1142.peg.2235